Pyruvate metabolism in Latilactobacillus curvatus
Subsystem of Lactobacillus curvatus strain FBA2 (Tjmoutinho/Lactobacillus), a genome-scale metabolic model of Latilactobacillus curvatus. It holds 8 reactions and 9 genes.
The model file names no subsystems; reactions are grouped by the subsystem or pathway that their identifiers have in BiGG, VMH, KEGG or MetaCyc, so a group may be only a fragment of its pathway.

1. (R)-Lactate:ferricytochrome-c 2-oxidoreductase, EC 1.1.2.4
   2 Cytochrome c3+ + D-Lactate <-> Pyruvate + 2 H+ + 2 Cytochrome c2+  (cytosol)
   Genes: 28038_._19_._peg_._1285

2. Pyruvate:oxygen 2-oxidoreductase (phosphorylating), EC 1.2.3.3
   O2 + Phosphate + Pyruvate + H+ -> CO2 + H2O2 + Acetylphosphate  (cytosol)
   Genes: 28038_._19_._peg_._1237 or 28038_._19_._peg_._1891

3. (R)-Lactate:NAD+ oxidoreductase, EC 1.1.1.28
   NAD + D-Lactate <-> NADH + Pyruvate + H+  (cytosol)
   Genes: 28038_._19_._peg_._1285 or 28038_._19_._peg_._1285

4. (S)-Lactate:ferricytochrome-c 2-oxidoreductase, EC 1.1.2.3
   2 Cytochrome c3+ + L-Lactate <-> Pyruvate + 2 H+ + 2 Cytochrome c2+  (cytosol)
   Genes: 28038_._19_._peg_._1664

5. Acetyl-CoA:formate C-acetyltransferase, EC 2.3.1.54
   Acetyl-CoA + Formate <-> CoA + Pyruvate  (cytosol)
   Genes: 28038_._19_._peg_._970 or 28038_._19_._peg_._971

6. oxaloacetate carboxy-lyase (pyruvate-forming), EC 1.1.1.38, 1.1.1.40, 4.1.1.112
   Oxaloacetate + H+ -> CO2 + Pyruvate  (cytosol)
   Genes: 28038_._19_._peg_._1036

7. (S)-malate:NAD+ oxidoreductase (decarboxylating), EC 1.1.1.38, 1.1.1.39
   NAD + L-Malate -> NADH + CO2 + Pyruvate  (cytosol)
   Genes: 28038_._19_._peg_._489

8. (S)-Malate:NADP+ oxidoreductase(oxaloacetate-decarboxylating), EC 1.1.1.40
   NADP + L-Malate -> NADPH + CO2 + Pyruvate  (cytosol)
   Genes: 28038_._19_._peg_._733